AGORA2 Leptotrichia goodfellowii DSM 19756: Pentose and glucuronate interconversions
Organism: Leptotrichia goodfellowii DSM 19756
5 reactions and 5 genes.
Reactions are grouped by the subsystem they have in other AGORA2 strains.

reaction | equation | compartment | EC | gene rule | PMID
A5PISO: arabinose-5-phosphate isomerase | D-ribulose 5-phosphate(2-) ⇌ D-Arabinose 5-phosphate | cytoplasm | 5.3.1.13 | LEPGO_RS0107435 | -
ABTOXy: L-arabinitol:NADP oxidoreductase | L-arabinitol + NADP+ ⇌ L-arabinose + H+ + NADPH | cytoplasm | 1.1.1.21 | LEPGO_RS0109385 | -
DDGLK: 2-dehydro-3-deoxygluconokinase | 2-Dehydro-3-deoxy-D-gluconate + ATP → 2-Dehydro-3-deoxy-D-gluconate 6-phosphate + ADP + H+ | cytoplasm | 2.7.1.178, 2.7.1.45 | LEPGO_RS0107625 | -
RBP4E: L-ribulose-phosphate 4-epimerase | L-Ribulose 5-phosphate ⇌ D-xylulose 5-phosphate(2-) | cytoplasm | 5.1.3.4 | LEPGO_RS0103185 | -
XYLI1: xylose isomerase | aldehydo-D-xylose ⇌ D-xylulose | cytoplasm | 5.3.1.5 | LEPGO_RS0109865 | -